Gut microbiome atlas model msp_0603c: Cyanoamino acid metabolism
Organism: Selenomonas artemidis (metagenomic species pangenome msp_0603c)
3 reactions.
The model file names no subsystems; reactions are grouped by the subsystem or pathway that their identifiers have in BiGG, VMH, KEGG or MetaCyc, so a group may be only a fragment of its pathway.

1. gamma-Amino-gamma-cyanobutanoate aminohydrolase (rxn01377), EC 3.5.5.1
   NH3 + L-Glutamate => 2 H2O + H+ + 4-Amino-4-cyanobutanoic acid  (cytosol)

2. alpha-Aminopropiononitrile aminohydrolase (rxn02525), EC 3.5.5.1
   NH3 + Alanine => 2 H2O + H+ + alpha-Aminopropiononitrile  (cytosol)

3. nitrilase (rxn09519), EC 3.5.5.1
   NH3 + L-Alanine => 2 H2O + H+ + alpha-Aminopropiononitrile  (cytosol)